Amino sugar and nucleotide sugar metabolism in Escherichia coli O139:H28 (strain E24377A / ETEC)
Subsystem of Path2Models BMID000000141502, a genome-scale metabolic model of Escherichia coli O139:H28 (strain E24377A / ETEC). It holds 48 reactions and 77 genes.
The model assigns no subsystems; reactions are grouped by the KEGG pathway of their KEGG reaction, so a group may be only a fragment of its pathway. Arrows are two-way because the pipeline did not curate directions.

1. GDP-L-fucose:NADP+ 4-oxidoreductase (3,5-epimerizing) (MNXR2597_i), EC 1.1.1.271
   H(+) + GDP-4-dehydro-6-deoxy-alpha-D-mannose(2-) + NADPH <=> GDP-beta-L-fucose(2-) + NADP(+)  (intracellular)
   Genes: EcE24377A_2345 or MetaCyc_GH7P_2329_MONOMER
   KEGG R05692

2. UDP-N-acetylmuramate:NADP+ oxidoreductase (MNXR55988_i), EC 1.1.1.158
   H(+) + UDP-N-acetyl-3-O-(1-carboxylatovinyl)-alpha-D-glucosamine + NADPH <=> NADP(+) + UDP-N-acetyl-alpha-D-muramate  (intracellular)
   Genes: EcE24377A_4511 or MetaCyc_GH7P_4492_MONOMER
   KEGG R03192

3. UDP-N-acetylmuramate:NADP+ oxidoreductase (MNXR56251_i), EC 1.1.1.158
   H(+) + NADH(2-) + UDP-N-acetyl-3-O-(1-carboxylatovinyl)-alpha-D-glucosamine <=> UDP-N-acetyl-alpha-D-muramate + NAD(+)  (intracellular)
   Genes: EcE24377A_4511
   KEGG R03191

4. UDP-glucose:NAD+ 6-oxidoreductase (MNXR24865_i), EC 1.1.1.22
   H2O + UDP-D-glucose(2-) + 2 NAD(+) <=> 3 H(+) + 2 NADH(2-) + UDP-alpha-D-glucuronate(3-)  (intracellular)
   Genes: EcE24377A_2319 or MetaCyc_GH7P_2303_MONOMER
   KEGG R00286

5. UDP-N-acetyl-D-mannosamine:NAD+ 1-oxidoreductase (MNXR55975_i), EC 1.1.1.336
   H2O + 2 NAD(+) + UDP-N-acetyl-alpha-D-mannosamine <=> 3 H(+) + 2 NADH(2-) + UDP-N-acetyl-alpha-D-mannosaminouronate  (intracellular)
   Genes: EcE24377A_4298
   KEGG R03317

6. R06894 (MNXR60312_i), EC 1.1.1.-
   H2O + 2 NAD(+) + UDP-N-acetyl-alpha-D-galactosamine <=> 2 H(+) + H(+) + 2 NADH(2-) + UDP-N-2-acetamido-2-deoxy-alpha-D-glucuronate  (intracellular)
   Genes: EcE24377A_2325
   KEGG R06894

7. R07658 (MNXR5228_i), EC 1.1.1.305
   NAD(+) + UDP-alpha-D-glucuronate(3-) <=> NADH(2-) + CO(2) + UDP-beta-L-threo-pentopyranos-4-ulose(2-)  (intracellular)
   Genes: EcE24377A_2550 or MetaCyc_GH7P_2532_MONOMER
   KEGG R07658

8. R07659 (MNXR32552_i), EC 2.6.1.87
   UDP-4-amino-4-deoxy-beta-L-arabinose + 2-oxoglutarate <=> UDP-beta-L-threo-pentopyranos-4-ulose(2-) + L-glutamate  (intracellular)
   Genes: EcE24377A_2548 or MetaCyc_GH7P_2530_MONOMER
   KEGG R07659

9. L-glutamine:D-fructose-6-phosphate isomerase (deaminating) (MNXR37162_i), EC 2.6.1.16
   L-glutamine zwitterion + beta-D-fructofuranose 6-phosphate(2-) <=> 2-ammonio-2-deoxy-D-glucopyranose 6-phosphate(1-) + L-glutamate  (intracellular)
   Genes: EcE24377A_4244 or EcE24377A_0703 or MetaCyc_GH7P_4220_MONOMER
   KEGG R00768

10. D-glucosamine-6-phosphate aminohydrolase (ketol isomerizing) (MNXR37125_i), EC 3.5.99.6
   H2O + 2-ammonio-2-deoxy-D-glucopyranose 6-phosphate(1-) <=> NH4(+) + beta-D-fructofuranose 6-phosphate(2-)  (intracellular)
   Genes: EcE24377A_0703 or EcE24377A_4244 or MetaCyc_GH7P_698_MONOMER
   KEGG R00765

11. alpha-D-Glucose 6-phosphate ketol-isomerase (MNXR35757_i), EC 5.3.1.9
   beta-D-fructofuranose 6-phosphate(2-) <=> alpha-D-glucose 6-phosphate(2-)  (intracellular)
   Genes: EcE24377A_4573 or MetaCyc_GH7P_4555_MONOMER
   KEGG R02740

12. Protein-N(pai)-phosphohistidine:sugar N(pai)-phosphotransferase (MNXR15133_i), EC 2.7.1.69
   2 H(+) + alpha-D-glucose 6-phosphate(2-) + Protein histidine <=> D-glucopyranose + Protein N(pi)-phospho-L-histidine  (intracellular)
   Genes: EcE24377A_1222 or EcE24377A_1829 or EcE24377A_2704
   KEGG R02738

13. Protein-N(pai)-phosphohistidine:sugar N(pai)-phosphotransferase (MNXR15097_i), EC 2.7.1.69
   2 H(+) + D-mannopyranose 6-phosphate(2-) + Protein histidine <=> D-mannopyranose + Protein N(pi)-phospho-L-histidine  (intracellular)
   Genes: EcE24377A_2045 or EcE24377A_2046 or EcE24377A_2047 or EcE24377A_3274 or EcE24377A_3275 or EcE24377A_3276 or EcE24377A_3277
   KEGG R02630

14. Protein-N(pai)-phosphohistidine:sugar N(pai)-phosphotransferase (MNXR18215_i), EC 2.7.1.69
   2 H(+) + N-acetyl-beta-muramate 6-phosphate + Protein histidine <=> N-acetylmuramate + Protein N(pi)-phospho-L-histidine  (intracellular)
   Genes: EcE24377A_2704 or EcE24377A_2715
   KEGG R08559

15. Protein-N(pai)-phosphohistidine:sugar N(pai)-phosphotransferase (MNXR15961_i), EC 2.7.1.69
   2 H(+) + N-acetyl-D-glucosamine 6-phosphate + Protein histidine <=> N-acetyl-D-glucosamine + Protein N(pi)-phospho-L-histidine  (intracellular)
   Genes: EcE24377A_0705
   KEGG R05199

16. D-Mannitol:NAD+ 2-oxidoreductase (MNXR376_i), EC 2.7.1.59
   H(+) + N-acetyl-D-glucosamine 6-phosphate + ADP <=> N-acetyl-D-glucosamine + ATP  (intracellular)
   Genes: EcE24377A_1241
   KEGG R01201

17. chitobiose N-acetylglucosaminohydrolase (MNXR5635_i), EC 3.2.1.52
   N,N'-diacetylchitobiose + H2O <=> 2 N-acetyl-D-glucosamine  (intracellular)
   Genes: EcE24377A_1229 or MetaCyc_GH7P_1220_MONOMER
   KEGG R00022, R06141

18. ATP:D-mannose 6-phosphotransferase (MNXR2949_i), EC 2.7.1.1, 2.7.1.7
   H(+) + D-mannopyranose 6-phosphate(2-) + ADP <=> D-mannopyranose + ATP  (intracellular)
   Genes: EcE24377A_2045 or EcE24377A_2046 or EcE24377A_2047 or EcE24377A_3274 or EcE24377A_3275 or EcE24377A_3276 or EcE24377A_3277
   KEGG R01326

19. alpha-D-Glucose 1-phosphate 1,6-phosphomutase (MNXR34277_i), EC 5.4.2.10, 5.4.2.2, 5.4.2.5, 5.4.2.6, 5.4.2.8
   alpha-D-glucose 6-phosphate(2-) <=> alpha-D-glucose 1-phosphate(2-)  (intracellular)
   Genes: EcE24377A_0716 or MetaCyc_GH7P_711_MONOMER
   KEGG R00959

20. UTP:alpha-D-glucose-1-phosphate uridylyltransferase (MNXR37123_i), EC 2.7.7.9
   H(+) + diphosphate(3-) + UDP-D-glucose(2-) <=> H(+) + UTP (3-) + alpha-D-glucose 1-phosphate(2-)  (intracellular)
   Genes: EcE24377A_1385 or EcE24377A_2334 or MetaCyc_GH7P_2318_MONOMER or MetaCyc_GH7P_1375_MONOMER
   KEGG R00289

21. UDP-glucose:alpha-D-galactose-1-phosphate uridylyltransferase (MNXR56013_i), EC 2.7.7.12
   alpha-D-galactose 1-phosphate(2-) + UDP-D-glucose(2-) <=> alpha-D-glucose 1-phosphate(2-) + UDP-alpha-D-galactose  (intracellular)
   Genes: EcE24377A_0785 or MetaCyc_GH7P_779_MONOMER
   KEGG R00955

22. ATP:alpha-D-glucose-1-phosphate adenylyltransferase (MNXR33815_i), EC 2.7.7.27
   H(+) + ATP + alpha-D-glucose 1-phosphate(2-) <=> diphosphate(3-) + ADP-D-glucose  (intracellular)
   Genes: EcE24377A_3909 or MetaCyc_GH7P_3888_MONOMER
   KEGG R00948

23. GTP:alpha-D-mannose-1-phosphate guanylyltransferase (MNXR3412_i), EC 2.7.7.13
   H(+) + GTP + alpha-D-mannose 1-phosphate(2-) <=> diphosphate(3-) + GDP-alpha-D-mannose  (intracellular)
   Genes: EcE24377A_2342 or MetaCyc_GH7P_2326_MONOMER
   KEGG R00885

24. GDP-mannose 4,6-hydro-lyase (GDP-4-dehydro-6-deoxy-D-mannose-forming) (MNXR2783_i), EC 4.2.1.47
   H2O + GDP-4-dehydro-6-deoxy-alpha-D-mannose(2-) <=> GDP-alpha-D-mannose  (intracellular)
   Genes: EcE24377A_2346 or MetaCyc_GH7P_2330_MONOMER
   KEGG R00888

25. GDP:D-mannose-1-phosphate guanylyltransferase (MNXR55693_i), EC 2.7.7.22
   H(+) + GDP-alpha-D-mannose + phosphate <=> H(+) + GDP(2-) + alpha-D-mannose 1-phosphate(2-)  (intracellular)
   Genes: EcE24377A_2342 or MetaCyc_GH7P_2326_MONOMER
   KEGG R00883

26. D-mannose 6-phosphate 1,6-phosphomutase (MNXR4351_i), EC 5.4.2.8
   alpha-D-mannose 1-phosphate(2-) <=> D-mannopyranose 6-phosphate(2-)  (intracellular)
   Genes: EcE24377A_2340 or MetaCyc_GH7P_2324_MONOMER
   KEGG R01818

27. D-mannose-6-phosphate aldose-ketose-isomerase (MNXR35641_i), EC 5.3.1.8
   beta-D-fructofuranose 6-phosphate(2-) <=> D-mannopyranose 6-phosphate(2-)  (intracellular)
   Genes: EcE24377A_1821 or MetaCyc_GH7P_1806_MONOMER
   KEGG R00772, R01819

28. UTP:N-acetyl-alpha-D-glucosamine-1-phosphate uridylyltransferase (MNXR5200_i), EC 2.7.7.23
   H(+) + diphosphate(3-) + UDP-N-acetyl-alpha-D-glucosamine(2-) <=> H(+) + UTP (3-) + N-acetyl-alpha-D-glucosamine 1-phosphate(2-)  (intracellular)
   Genes: EcE24377A_4245 or MetaCyc_GH7P_4221_MONOMER
   KEGG R00416

29. Acetyl-CoA:D-glucosamine-1-phosphate N-acetyltransferase (MNXR2417_i), EC 2.3.1.157
   H(+) + CoA + N-acetyl-alpha-D-glucosamine 1-phosphate(2-) <=> acetyl-CoA(4-) + alpha-D-glucosamine 1-phosphate(1-)  (intracellular)
   Genes: EcE24377A_4245 or MetaCyc_GH7P_4221_MONOMER
   KEGG R05332

30. acetyl-CoA:D-glucosamine-6-phosphate N-acetyltransferase (MNXR375_i), EC 2.3.1.4
   H(+) + CoA + N-acetyl-D-glucosamine 6-phosphate <=> acetyl-CoA(4-) + 2-ammonio-2-deoxy-D-glucopyranose 6-phosphate(1-)  (intracellular)
   Genes: EcE24377A_0702
   KEGG R02058

31. N-Acetyl-D-glucosamine-6-phosphate amidohydrolase (MNXR542_i), EC 3.5.1.25
   H2O + N-acetyl-D-glucosamine 6-phosphate <=> acetate + 2-ammonio-2-deoxy-D-glucopyranose 6-phosphate(1-)  (intracellular)
   Genes: EcE24377A_0702 or MetaCyc_GH7P_697_MONOMER or MetaCyc_GH7P_3595_MONOMER
   KEGG R02059

32. D-Glucosamine 1-phosphate 1,6-phosphomutase (MNXR4183_i), EC 5.4.2.10, 5.4.2.2
   alpha-D-glucosamine 1-phosphate(1-) <=> 2-ammonio-2-deoxy-D-glucopyranose 6-phosphate(1-)  (intracellular)
   Genes: EcE24377A_3661 or MetaCyc_GH7P_3639_MONOMER
   KEGG R02060

33. UTP:alpha-D-galactose-1-phosphate uridylyltransferase (MNXR55540_i), EC 2.7.7.10
   H(+) + diphosphate(3-) + UDP-alpha-D-galactose <=> H(+) + UTP (3-) + alpha-D-galactose 1-phosphate(2-)  (intracellular)
   Genes: EcE24377A_0785 or MetaCyc_GH7P_779_MONOMER
   KEGG R00502

34. ATP:D-galactose 1-phosphotransferase (MNXR32659_i), EC 2.7.1.6
   H(+) + alpha-D-galactose 1-phosphate(2-) + ADP <=> ATP + D-galactopyranose  (intracellular)
   Genes: EcE24377A_0784
   KEGG R01092

35. UDP-glucose 4-epimerase (MNXR55998_i), EC 5.1.3.2
   UDP-D-glucose(2-) <=> UDP-alpha-D-galactose  (intracellular)
   Genes: EcE24377A_0786 or MetaCyc_GH7P_780_MONOMER
   KEGG R00291

36. ATP:alpha-D-glucose 6-phosphotransferase (MNXR14890_i), EC 2.7.1.1, 2.7.1.2
   H(+) + alpha-D-glucose 6-phosphate(2-) + ADP <=> ATP + alpha-D-glucose  (intracellular)
   Genes: EcE24377A_2678
   KEGG R01786

37. Polyphosphate:D-glucose 6-phosphotransferase (MNXR14977_i), EC 2.7.1.63
   an oligophosphate + alpha-D-glucose <=> an oligophosphate + alpha-D-glucose 6-phosphate(2-)  (intracellular)
   Genes: EcE24377A_2678
   KEGG R02189

38. ATP:D-fructose 6-phosphotransferase (MNXR35952_i), EC 2.7.1.1, 2.7.1.4
   H(+) + ADP + beta-D-fructofuranose 6-phosphate(2-) <=> beta-D-fructofuranose + ATP  (intracellular)
   Genes: EcE24377A_0421 or EcE24377A_2647 or MetaCyc_GH7P_2628_MONOMER
   KEGG R00760, R00867

39. UDP-N-acetyl-D-glucosamine 2-epimerase (MNXR55977_i), EC 3.2.1.-, 3.2.1.183, 5.1.3.14
   H2O + UDP-N-acetyl-alpha-D-glucosamine(2-) <=> H(+) + UDP + N-acetyl-alpha-D-mannosamine  (intracellular)
   Genes: EcE24377A_4297
   KEGG R00414

40. ATP:N-acyl-D-mannosamine 6-phosphotransferase (MNXR55039_i), EC 2.7.1.59, 2.7.1.60
   H(+) + N-acetyl-D-mannosamine-6-phosphate + ADP <=> ATP + N-acetyl-alpha-D-mannosamine  (intracellular)
   Genes: EcE24377A_3704
   KEGG R02705

41. D-Mannitol:NAD+ 2-oxidoreductase (MNXR54958_i), EC 4.1.3.3
   pyruvate + N-acetyl-alpha-D-mannosamine <=> N-acetylneuraminate  (intracellular)
   Genes: EcE24377A_3707
   KEGG R01811

42. R07660 (MNXR5267_i), EC 2.1.2.13
   H(+) + UDP-4-deoxy-4-formamido-beta-L-arabinose + (6S)-5,6,7,8-tetrahydrofolate <=> UDP-4-amino-4-deoxy-beta-L-arabinose + 10-formyltetrahydrofolate(2-)  (intracellular)
   Genes: EcE24377A_2550 or MetaCyc_GH7P_2532_MONOMER
   KEGG R07660

43. UDP-4-deoxy-4-formamido-L-arabinose:undecaprenyl-phosphate 4-deoxy-4-formamido-L-arabinosyltransferase (MNXR57352_i), EC 2.4.2.-, 2.7.8.30, 2.7.8.-
   UDP-4-deoxy-4-formamido-beta-L-arabinose + ditrans,octacis-undecaprenyl phosphate <=> 4-deoxy-4-formamido-alpha-L-arabinopyranosyl di-trans,octa-cis-undecaprenyl phosphate + UDP  (intracellular)
   Genes: EcE24377A_2549
   KEGG R07661

44. UDP-N-acetyl-D-glucosamine 2-epimerase (MNXR55976_i), EC 5.1.3.14
   UDP-N-acetyl-alpha-D-glucosamine(2-) <=> UDP-N-acetyl-alpha-D-mannosamine  (intracellular)
   Genes: EcE24377A_4297 or MetaCyc_GH7P_4275_MONOMER
   KEGG R00420

45. UDP-N-acetyl-D-glucosamine 4-epimerase (MNXR55978_i), EC 5.1.3.2, 5.1.3.7
   UDP-N-acetyl-alpha-D-glucosamine(2-) <=> UDP-N-acetyl-alpha-D-galactosamine  (intracellular)
   Genes: EcE24377A_2324
   KEGG R00418

46. Phosphoenolpyruvate:UDP-N-acetyl-D-glucosamine 1-carboxyvinyl-transferase (MNXR55980_i), EC 2.5.1.7
   UDP-N-acetyl-alpha-D-glucosamine(2-) + phosphoenolpyruvate <=> UDP-N-acetyl-3-O-(1-carboxylatovinyl)-alpha-D-glucosamine + phosphate  (intracellular)
   Genes: EcE24377A_3675 or MetaCyc_GH7P_3653_MONOMER
   KEGG R00660

47. N-Acetyl-D-glucosamine 6-phosphate 2-epimerase (MNXR55038_i), EC 5.1.3.9
   N-acetyl-D-glucosamine 6-phosphate <=> N-acetyl-D-mannosamine-6-phosphate  (intracellular)
   Genes: EcE24377A_3705 or MetaCyc_GH7P_3683_MONOMER
   KEGG R02087

48. N-acetylmuramate 6-phosphate hydro-lyase (N-acetyl-D-glucosamine 6-phosphate forming) (MNXR393_i), EC 4.2.1.126
   (R)-lactate + N-acetyl-D-glucosamine 6-phosphate <=> N-acetyl-beta-muramate 6-phosphate + H2O  (intracellular)
   Genes: EcE24377A_2714 or MetaCyc_GH7P_2695_MONOMER
   KEGG R08555